Nitrogen metabolism in an organism or community that the file does not name
Subsystem of HOT1A3_Union_nogap_model_SEED_model (wosnat/HOT1A3-model), a genome-scale metabolic model of an organism or community that the file does not name. It holds 7 reactions and 8 genes.
The model file names no subsystems; reactions are grouped by the subsystem or pathway that their identifiers have in BiGG, VMH, KEGG or MetaCyc, so a group may be only a fragment of its pathway.

reaction | equation | compartment | EC | gene rule | PMID
rxn00102_c0: carbonate hydro lyase carbon dioxide forming | H+ + H2CO3 ⇌ H2O + CO2 | cytosol_0 | 4.2.1.1 | ACZ81_RS05345 | -
rxn02529_c0: Cyanate C-N-lyase | H+ + H2CO3 + Cyanate ⇌ CO2 + Carbamate | cytosol_0 | 4.2.1.104 | ACZ81_RS07385 | -
rxn05064_c0: carbamate hydro-lyase | 2 H+ + Carbamate → CO2 + NH3 | cytosol_0 | 3.5.1.110, 4.2.1.104 | ACZ81_RS07385 or ACZ81_RS16605 | -
rxn01016_c0: ATP:carbamate phosphotransferase | ATP + Carbamate → ADP + Carbamoylphosphate | cytosol_0 | 2.7.2.2 | ACZ81_RS07090 or ACZ81_RS07085 | -
rxn11973_c0: Ferrocytochrome:nitrate oxidoreductase | 2 H+ + Nitrate + 2 Ferrocytochrome ⇌ H2O + Nitrite + 2 Ferricytochrome | cytosol_0 | 1.9.6.1 | ACZ81_RS03120 | -
rxn00568_c0: ammonium-hydroxide:NADP+ oxidoreductase | 3 NADH + 5 H+ + Nitrite → 2 H2O + 3 NAD + NH3 | cytosol_0 | 1.6.6.-, 1.7.1.15, 1.7.1.4 | ACZ81_RS03115 or ACZ81_RS03110 or ACZ81_RS03120 | -
rxn00569_c0: Nitrite reductase NADPH | 3 NADPH + 5 H+ + Nitrite → 2 H2O + 3 NADP + NH3 | cytosol_0 | 1.7.1.4 | ACZ81_RS03115 or ACZ81_RS03110 | -